Fatty Acid Degradation in an organism or community that the file does not name
Subsystem of SRR9205586.asm1 (Gibbons-Lab/2021_microbiome_course_data), a genome-scale metabolic model of an organism or community that the file does not name. It holds 6 reactions and 8 genes.
The model file names no subsystems; reactions are grouped by the subsystem or pathway that their identifiers have in BiGG, VMH, KEGG or MetaCyc, so a group may be only a fragment of its pathway.

reaction | equation | compartment | EC | gene rule | PMID
Acyl-CoA dehydrogenase (butanoyl-CoA) | Crotonoyl-CoA + H+ + NADH => Butanoyl-CoA + NAD+ | cytosol | 1.3.1.44, 1.3.1.9, 1.3.99.2 | k141_96_24 | -
Acyl-CoA dehydrogenase (hexanoyl-CoA) | H+ + Trans-Hex-2-enoyl-CoA + NADH <=> Hexanoyl-CoA (n-C6:0CoA) + NAD+ | cytosol | 1.3.1.44 | k141_96_24 | -
Acyl-CoA dehydrogenase (octanoyl-CoA) | NAD+ + Octanoyl-CoA (n-C8:0CoA) <=> H+ + NADH + Trans-Oct-2-enoyl-CoA | cytosol | 1.3.99.3 | k141_96_24 | -
Fatty acid  CoA ligase  tetradecanoate | ATP + CoA + Tetradecanoate (n-C14:0) => AMP + Diphosphate + Tetradecanoyl-CoA (n-C14:0CoA) | cytosol | - | k141_58_289 or k141_58_366 or k141_62_246 or k141_73_6 or k141_78_171 or k141_85_19 | -
Acyl-CoA dehydrogenase (tetradecanoyl-CoA) | NAD+ + Tetradecanoyl-CoA (n-C14:0CoA) <=> H+ + NADH + Trans-Tetradec-2-enoyl-CoA | cytosol | 1.3.99.3 | k141_96_24 | -
HBCH | (S)-3-Hydroxybutanoyl-CoA + 4 H+ => Crotonyl-CoA + H2O | cytosol | - | k141_70_39 | -

Genes: k141_96_24, k141_58_289, k141_58_366, k141_62_246, k141_73_6, k141_78_171, k141_85_19, k141_70_39